# Ubiquinone and other terpenoid-quinone biosynthesis - Mycolicibacterium gilvum Spyr1
KEGG pathway msp00130
Organism: Mycolicibacterium gilvum Spyr1 (Prokaryotes > Bacteria > Actinomycetota > Mycolicibacterium)
The steps and any description are KEGG's general ones. This genome's genes are matched to them by orthology.
Class: Metabolism > Metabolism of cofactors and vitamins

## Menaquinone biosynthesis, chorismate (+ polyprenyl-PP) => menaquinol (module M00116, partly present)
1. Chorismate <=> Isochorismate (R01717, EC 5.4.4.2). Catalysed by isochorismate synthase: Mspyr1_40120.
2. Isochorismate => 2-Succinyl-5-enolpyruvyl-6-hydroxy-3-cyclohexene-1-carboxylate. Isochorismate + 2-Oxoglutarate <=> 2-Succinyl-5-enolpyruvyl-6-hydroxy-3-cyclohexene-1-carboxylate + CO2 (R08165, EC 2.2.1.9). Catalysed by 2-succinyl-5-enolpyruvyl-6-hydroxy-3-cyclohexene-1-carboxylate synthase: Mspyr1_08000.
3. 2-Succinyl-5-enolpyruvyl-6-hydroxy-3-cyclohexene-1-carboxylate => (1R,6R)-6-Hydroxy-2-succinylcyclohexa-2,4-diene-1-carboxylate. Reaction R08166. No gene is listed for this step.
4. (1R,6R)-6-Hydroxy-2-succinylcyclohexa-2,4-diene-1-carboxylate => 2-Succinylbenzoate. 2-Succinylbenzoate + H2O <=> (1R,6R)-6-Hydroxy-2-succinylcyclohexa-2,4-diene-1-carboxylate (R04031, EC 4.2.1.113). Catalysed by o-succinylbenzoate synthase: Mspyr1_07950, Mspyr1_25890.
5. 2-Succinylbenzoate => 2-Succinylbenzoyl-CoA. ATP + 2-Succinylbenzoate + CoA <=> AMP + Diphosphate + 2-Succinylbenzoyl-CoA (R04030, EC 6.2.1.26). Catalysed by o-succinylbenzoate---CoA ligase: Mspyr1_07570.
6. 2-Succinylbenzoyl-CoA <=> 1,4-Dihydroxy-2-naphthoyl-CoA. 2-Succinylbenzoyl-CoA <=> 1,4-Dihydroxy-2-naphthoyl-CoA + H2O (R07263, EC 4.1.3.36). Catalysed by naphthoate synthase: Mspyr1_07660.
7. 1,4-Dihydroxy-2-naphthoyl-CoA => 1,4-Dihydroxy-2-naphthoate. 1,4-Dihydroxy-2-naphthoyl-CoA + H2O <=> 1,4-Dihydroxy-2-naphthoate + CoA (R07262, EC 3.1.2.28). Catalysed by 1,4-dihydroxy-2-naphthoyl-CoA hydrolase: Mspyr1_26860.
8. 1,4-Dihydroxy-2-naphthoate + all-trans-Polyprenyl diphosphate => Demethylmenaquinol. all-trans-Polyprenyl diphosphate + 1,4-Dihydroxy-2-naphthoate <=> Demethylmenaquinol + Diphosphate + CO2 (R10757, EC 2.5.1.74). Catalysed by 1,4-dihydroxy-2-naphthoate polyprenyltransferase: Mspyr1_07500.
9. Demethylmenaquinol => Menaquinol. Demethylmenaquinol + S-Adenosyl-L-methionine <=> Menaquinol + S-Adenosyl-L-homocysteine (R09736, EC 2.1.1.163). Catalysed by demethylmenaquinone methyltransferase / 2-methoxy-6-polyprenyl-1,4-benzoquinol methylase: Mspyr1_08050.

## Further reactions
2,3-Dimethyl-5-phytylquinol <=> gamma-Tocopherol (R07502, EC 5.5.1.24). Catalysed by tocopherol cyclase: Mspyr1_38280.
2-Methyl-6-phytylquinol <=> delta-Tocopherol (R07503, EC 5.5.1.24). Catalysed by tocopherol cyclase: Mspyr1_38280.
6-Geranylgeranyl-2,3-dimethylbenzene-1,4-diol => gamma-Tocotrienol. gamma-Tocotrienol <=> 6-Geranylgeranyl-2,3-dimethylbenzene-1,4-diol (R10624, EC 5.5.1.24). Catalysed by tocopherol cyclase: Mspyr1_38280.
6-Geranylgeranyl-2-methylbenzene-1,4-diol => delta-Tocotrienol. delta-Tocotrienol <=> 6-Geranylgeranyl-2-methylbenzene-1,4-diol (R10623, EC 5.5.1.24). Catalysed by tocopherol cyclase: Mspyr1_38280.
2-Methoxy-6-all-trans-polyprenyl-1,4-benzoquinol => 5-Methoxy-2-methyl-3-(all-trans-polyprenyl)benzene-1,4-diol. S-Adenosyl-L-methionine + 2-Methoxy-6-all-trans-polyprenyl-1,4-benzoquinol <=> S-Adenosyl-L-homocysteine + 5-Methoxy-2-methyl-3-(all-trans-polyprenyl)benzene-1,4-diol (R09737, EC 2.1.1.201). Catalysed by demethylmenaquinone methyltransferase / 2-methoxy-6-polyprenyl-1,4-benzoquinol methylase: Mspyr1_08050.
2-Polyprenyl-6-methoxy-1,4-benzoquinone + S-Adenosyl-L-methionine <=> 2-Polyprenyl-3-methyl-6-methoxy-1,4-benzoquinone + S-Adenosyl-L-homocysteine (R08774). Catalysed by demethylmenaquinone methyltransferase / 2-methoxy-6-polyprenyl-1,4-benzoquinol methylase: Mspyr1_08050.
